One subsystem of Lactobacillus backii strain VTT E-123217 (Tjmoutinho/Lactobacillus), a genome-scale metabolic model of Loigolactobacillus backii: 21 reactions and 18 genes.
The model file names no subsystems; reactions are grouped by the subsystem or pathway that their identifiers have in BiGG, VMH, KEGG or MetaCyc, so a group may be only a fragment of its pathway.

- H2O + H+ + Creatinine <-> NH3 + N-Methylhydantoin in the cytosol. Creatinine iminohydrolase (EC 3.5.4.1, 3.5.4.21), encoded by 375175__SBML_DOTTSBML_DOT__peg_._335.
- NH3 + 2,5-Dioxopentanoate -> H2O + H+ + 1-Pyrroline-4-hydroxy-2-carboxylate in the cytosol. 1-Pyrroline-4-hydroxy-2-carboxylate aminohydrolase (decyclizing) (EC 3.5.4.22), encoded by 375175__SBML_DOTTSBML_DOT__peg_._337.
- H2O + NADP + gamma-glutamyl-gamma-butyraldehyde -> NADPH + 2 H+ + gamma-Glutamyl-GABA in the cytosol. gamma-glutamyl-gamma aminobutyric acid dehydrogenase (EC 1.2.1.-), encoded by 375175__SBML_DOTTSBML_DOT__peg_._297.
- 2-Oxoglutarate + N-Acetylornithine <-> L-Glutamate + 2-Acetamido-5-oxopentanoate in the cytosol. N2-Acetyl-L-ornithine:2-oxoglutarate aminotransferase (EC 2.6.1.11), encoded by 375175__SBML_DOTTSBML_DOT__peg_._769.
- ATP + L-Glutamate <-> ADP + L-Glutamyl 5-phosphate in the cytosol. ATP:L-glutamate 5-phosphotransferase (EC 2.7.2.11), encoded by 375175__SBML_DOTTSBML_DOT__peg_._1935.
- NADPH + H+ + L-Glutamyl 5-phosphate -> NADP + Phosphate + L-Glutamate5-semialdehyde in the cytosol. L-glutamate-5-semialdehyde:NADP+ 5-oxidoreductase (phosphorylating) (EC 1.2.1.41), encoded by 375175__SBML_DOTTSBML_DOT__peg_._1934.
- L-Glutamate5-semialdehyde -> H2O + H+ + 1-Pyrroline-5-carboxylate in the cytosol. L-glutamate 5-semialdehyde dehydratase (spontaneous), no gene assigned.
- NADP + L-Proline <-> NADPH + 2 H+ + 1-Pyrroline-5-carboxylate in the cytosol. L-Proline:NADP+ 5-oxidoreductase (EC 1.5.1.2), encoded by 375175__SBML_DOTTSBML_DOT__peg_._2261.
- NAD + L-Proline <-> NADH + 2 H+ + 1-Pyrroline-5-carboxylate in the cytosol. L-Proline:NAD+ 5-oxidoreductase (EC 1.5.1.2), encoded by 375175__SBML_DOTTSBML_DOT__peg_._2261.
- Acetyl-CoA + L-Glutamate -> CoA + H+ + N-Acetyl-L-glutamate in the cytosol. Acetyl-CoA:L-glutamate N-acetyltransferase (EC 2.3.1.1), encoded by 375175__SBML_DOTTSBML_DOT__peg_._767.
- L-Glutamate + N-Acetylornithine <-> Ornithine + N-Acetyl-L-glutamate in the cytosol. N2-Acetyl-L-ornithine:L-glutamate N-acetyltransferase (EC 2.3.1.35), encoded by 375175__SBML_DOTTSBML_DOT__peg_._767.
- Ornithine + H+ -> CO2 + Putrescine in the cytosol. L-ornithine carboxy-lyase (putrescine-forming) (EC 4.1.1.17), encoded by 375175__SBML_DOTTSBML_DOT__peg_._1487.
- L-Arginine + GABA <-> Ornithine + 4-Guanidinobutanoate in the cytosol. L-Arginine:4-aminobutanoate amidinotransferase (EC 2.1.4.1), encoded by 375175__SBML_DOTTSBML_DOT__peg_._2389.
- Ornithine + Carbamoylphosphate -> Phosphate + H+ + Citrulline in the cytosol. Carbamoyl-phosphate:L-ornithine carbamoyltransferase (EC 2.1.3.3), encoded by 375175__SBML_DOTTSBML_DOT__peg_._770.
- ATP + N-Acetyl-L-glutamate <-> ADP + n-acetylglutamyl-phosphate in the cytosol. ATP:N-acetyl-L-glutamate 5-phosphotransferase (EC 2.7.2.8), encoded by 375175__SBML_DOTTSBML_DOT__peg_._768 or 375175__SBML_DOTTSBML_DOT__peg_._768.
- NADPH + H+ + n-acetylglutamyl-phosphate -> NADP + Phosphate + 2-Acetamido-5-oxopentanoate in the cytosol. N-acetyl-L-glutamate-5-semialdehyde:NADP+ 5-oxidoreductase (phosphrylating) (EC 1.2.1.38), encoded by 375175__SBML_DOTTSBML_DOT__peg_._766.
- Carbamoylphosphate + N-Acetylornithine -> Phosphate + H+ + N-Acetyl-L-citrulline in the cytosol. carbamoyl-phosphate:N2-acetyl-L-ornithine carbamoyltransferase (EC 2.1.3.9), encoded by 375175__SBML_DOTTSBML_DOT__peg_._1941.
- H2O + NAD + 4-Aminobutanal -> NADH + 2 H+ + GABA in the cytosol. 4-aminobutanal:NAD+ 1-oxidoreductase (EC 1.2.1.-, 1.2.1.19, 1.2.1.3), encoded by 375175__SBML_DOTTSBML_DOT__peg_._297.
- H2O + NAD + gamma-glutamyl-gamma-butyraldehyde -> NADH + 2 H+ + gamma-Glutamyl-GABA in the cytosol. rxn05126 (EC 1.2.1.-), encoded by 375175__SBML_DOTTSBML_DOT__peg_._297.
- H2O + 3 H+ + Allophanate -> 2 CO2 + 2 NH3 in the cytosol. Urea-1-carboxylate amidohydrolase (EC 3.5.1.54), encoded by 375175__SBML_DOTTSBML_DOT__peg_._608 and 375175__SBML_DOTTSBML_DOT__peg_._609.
- H2O + Agmatine -> NH3 + N-Carbamoylputrescine in the cytosol. Agmatine iminohydrolase (EC 3.5.3.12), encoded by 375175__SBML_DOTTSBML_DOT__peg_._2656 or 375175__SBML_DOTTSBML_DOT__peg_._2658.

Subsystem: Arginine and proline metabolism